Pseudomonas_SEED_model (Waschina/gapseqEval): Retinol metabolism
Organism: an organism or community that the file does not name
7 reactions and 9 genes.
The model file names no subsystems; reactions are grouped by the subsystem or pathway that their identifiers have in BiGG, VMH, KEGG or MetaCyc, so a group may be only a fragment of its pathway.

1. Palmitoyl-CoA:retinol O-acyltransferase, EC 2.3.1.76
   Palmitoyl-CoA + Retinol <-> CoA + Retinol palmitate  (cytosol_0)
   Genes: 6666666.524384.peg.883

2. beta-Carotene:oxygen 15,15'-oxidoreductase (bond-cleaving), EC 1.13.11.63, 1.14.99.36
   O2 + beta-Carotene <-> 2 Retinal  (cytosol_0)
   Genes: 6666666.524384.peg.797

3. Retinol:NAD+ oxidoreductase, EC 1.1.1.1, 1.1.1.105
   NAD + Retinol <-> NADH + H+ + Retinal  (cytosol_0)
   Genes: 6666666.524384.peg.5713 or 6666666.524384.peg.5464 or 6666666.524384.peg.2244 or 6666666.524384.peg.1212 or 6666666.524384.peg.2411 or 6666666.524384.peg.2106

4. retinal:NAD+ oxidoreductase, EC 1.2.1.36
   H2O + NAD + Retinal <-> NADH + 2 H+ + Tretin M  (cytosol_0)
   Genes: 6666666.524384.peg.4304

5. Acyl-CoA:retinol O-acyltransferase, EC 2.3.1.76
   Retinol + Acyl-CoA <-> CoA + H+ + Retinyl ester  (cytosol_0)
   Genes: 6666666.524384.peg.883

6. Palmitoyl-CoA:retinol O-acyltransferase, EC 2.3.1.76
   Palmitoyl-CoA + 11-cis-Retinol <-> CoA + 11-cis-Retinyl palmitate  (cytosol_0)
   Genes: 6666666.524384.peg.883

7. retinal:NAD+ oxidoreductase, EC 1.2.1.36
   H2O + NAD + 9-cis-Retinal <-> NADH + 2 H+ + 9-cis-Retinoic acid  (cytosol_0)
   Genes: 6666666.524384.peg.4304

Genes: 6666666.524384.peg.883, 6666666.524384.peg.797, 6666666.524384.peg.5713, 6666666.524384.peg.5464, 6666666.524384.peg.2244, 6666666.524384.peg.1212, 6666666.524384.peg.2411, 6666666.524384.peg.2106, 6666666.524384.peg.4304